Path2Models BMID000000142637: Glutathione metabolism
Organism: Streptomyces sp. PAMC26508
14 reactions and 14 genes.
The model assigns no subsystems; reactions are grouped by the KEGG pathway of their KEGG reaction, so a group may be only a fragment of its pathway. Arrows are two-way because the pipeline did not curate directions.

1. 6-phospho-D-gluconate:NADP+ 2-oxidoreductase (decarboxylating) (MNXR2793_i), EC 1.1.1.-, 1.1.1.44
   CO(2) + D-ribulose 5-phosphate(2-) + NADPH ⇌ 6-phosphonatooxy-D-gluconate + NADP(+)  (intracellular)
   Genes: F750_3569 or F750_6511

2. D-glucose-6-phosphate:NADP+ 1-oxidoreductase (MNXR2456_i), EC 1.1.1.49
   H(+) + 6-O-phosphono-D-glucono-1,5-lactone + NADPH ⇌ NADP(+) + beta-D-glucose 6-phosphate(2-)  (intracellular)
   Genes: F750_1793

3. Isocitrate:NADP+ oxidoreductase (decarboxylating) (MNXR31729_i), EC 1.1.1.42
   CO(2) + 2-oxoglutarate + NADPH ⇌ NADP(+) + isocitrate(3-)  (intracellular)
   Genes: F750_5906

4. S-adenosylmethioninamine:spermidine 3-aminopropyltransferase (MNXR4895_i), EC 2.5.1.16, 2.5.1.22
   H(+) + 5'-S-methyl-5'-thioadenosine + spermine(4+) ⇌ spermidine(3+) + S-adenosylmethioninaminium  (intracellular)
   Genes: F750_3394

5. S-adenosylmethioninamine:putrescine 3-aminopropyltransferase (MNXR4892_i), EC 2.5.1.16
   H(+) + spermidine(3+) + 5'-S-methyl-5'-thioadenosine ⇌ putrescine + S-adenosylmethioninaminium  (intracellular)
   Genes: F750_3394

6. S-adenosylmethioninamine:cadaverine 3-aminopropyltransferase (MNXR60752_i), EC 2.5.1.16
   H(+) + 5'-S-methyl-5'-thioadenosine + aminopropylcadaverine ⇌ S-adenosylmethioninaminium + cadaverine  (intracellular)
   Genes: F750_3394

7. (5-Glutamyl)-peptide:amino-acid 5-glutamyltransferase (MNXR48635_i), EC 2.3.2.2
   H2O + R-S-Glutathione ⇌ H(+) + R-S-Cysteinylglycine + L-glutamate  (intracellular)
   Genes: F750_5878 or F750_5909

8. R04951 (MNXR15854_i), EC 3.4.11.1, 3.4.11.2, 3.4.11.23, 3.4.13.-
   H2O + R-S-Cysteinylglycine ⇌ S-alkyl-L-cysteine + glycine  (intracellular)
   Genes: F750_1864 or F750_2473 or F750_2478 or F750_2037

9. L-cysteinylglycine dipeptidase (MNXR718_i), EC 3.4.11.1, 3.4.11.2, 3.4.11.23, 3.4.13.-, 3.4.13.18, 3.4.13.3
   H2O + L-cysteinylglycine ⇌ glycine + L-cysteine zwitterion  (intracellular)
   Genes: F750_1864 or F750_2473 or F750_2478 or F750_2037

10. L-glutamate:L-cysteine gamma-ligase (ADP-forming) (MNXR32879_i), EC 6.3.2.2
   H(+) + L-gamma-glutamyl-L-cysteinate(1-) + ADP + phosphate ⇌ ATP + L-cysteine zwitterion + L-glutamate  (intracellular)
   Genes: F750_6595

11. glutathione gamma-glutamylaminopeptidase (MNXR31648_i), EC 2.3.2.2, 3.4.11.4, 3.4.19.13
   H2O + glutathione ⇌ L-cysteinylglycine + L-glutamate  (intracellular)
   Genes: F750_5878 or F750_5909

12. glutathione:L-amino-acid 5-glutamyltransferase (MNXR54737_i), EC 2.3.2.2
   H(+) + an L-amino acid + glutathione ⇌ 5-L-glutamyl amino acid + L-cysteinylglycine  (intracellular)
   Genes: F750_5878 or F750_5909

13. 5-oxo-L-proline amidohydrolase (ATP-hydrolysing) (MNXR33124_i), EC 3.5.2.9
   2 H2O + ATP + 5-oxo-L-prolinate ⇌ H(+) + ADP + L-glutamate + phosphate  (intracellular)
   Genes: F750_1151

14. glutathione:hydrogen-peroxide oxidoreductase (MNXR2828_i), EC 1.11.1.9
   hydrogen peroxide + 2 glutathione ⇌ glutathione disulfide(2-) + 2 H2O  (intracellular)
   Genes: F750_0970

Genes: F750_3569, F750_6511, F750_1793, F750_3394, F750_1864, F750_2473, F750_2478, F750_2037, F750_5878, F750_5909, F750_0970, F750_5906, F750_6595, F750_1151